Lipids in an organism or community that the file does not name
Subsystem of P3_B5 (Mvgnu/glyclact), a genome-scale metabolic model of an organism or community that the file does not name. It holds 12 reactions and 18 genes.
The model file names no subsystems; reactions are grouped by the subsystem or pathway that their identifiers have in BiGG, VMH, KEGG or MetaCyc, so a group may be only a fragment of its pathway.

1. Acetyl CoA C acyltransferase  decanoyl CoA, EC 2.3.1.16
   Acetyl-CoA + Decanoyl CoA <=> 3-Oxododecanoyl-CoA + CoA  (cytosol)
   Genes: LMKPPEFF_04845
   Rhea 31183, 31184; KEGG R04742; MetaNetX MNXR95200

2. Acetyl CoA C acyltransferase  dodecanoyl CoA
   Acetyl-CoA + Dodecanoyl CoA n C120CoA <=> 3-Oxotetradecanoyl-CoA + CoA  (cytosol)
   Genes: LMKPPEFF_04845
   MetaNetX MNXR95202

3. Acyl CoA dehydrogenase  2 methylbutnoyl CoA, EC 1.3.99.2
   2 2-Methylbutanoyl-CoA + O2 => 2 Trans-2-Methylbut-2-enoyl-CoA + 2 H2O  (cytosol)
   Genes: LMKPPEFF_01314 or LMKPPEFF_02576 or LMKPPEFF_04846
   MetaNetX MNXR95309

4. Acyl CoA dehydrogenase  decanoyl CoA, EC 1.3.99.3
   Decanoyl CoA + NAD+ <=> Trans-Dec-2-enoyl-CoA + H+ + NADH  (cytosol)
   Genes: LMKPPEFF_05488 or LMKPPEFF_05489
   MetaNetX MNXR95312

5. Acyl CoA dehydrogenase  dodecanoyl CoA
   Dodecanoyl CoA n C120CoA + NAD+ <=> H+ + NADH + Trans Dodec 2 enoyl CoA  (cytosol)
   Genes: LMKPPEFF_05488 or LMKPPEFF_05489
   MetaNetX MNXR95314

6. 3 hydroxyacyl CoA dehydratase  3 hydroxydodecanoyl CoA, EC 4.2.1.17, 4.2.1.74
   (S)-3-Hydroxydodecanoyl-CoA <=> H2O + Trans Dodec 2 enoyl CoA  (cytosol)
   Genes: LMKPPEFF_00004 or LMKPPEFF_01310
   Rhea 31075, 31076; KEGG R04170; MetaNetX MNXR97890

7. Acyl-CoA dehydrogenase (hexadecanoyl-CoA)
   NAD+ + Palmitoyl-CoA (n-C16:0CoA) <=> H+ + Trans-Hexadec-2-enoyl-CoA + NADH  (cytosol)
   Genes: LMKPPEFF_05488 or LMKPPEFF_05489
   Rhea 46072, 46073; MetaNetX MNXR95316

8. Enoyl CoA hydratase  bacterial, EC 4.2.1.17
   2-Methylprop-2-enoyl-CoA + H2O + H+ <=> S 3 Hydroxyisobutyryl CoA C25H38N7O18P3S  (cytosol)
   Genes: LMKPPEFF_00004 or LMKPPEFF_01310
   Rhea 31175, 31176; KEGG R04224; MetaNetX MNXR138263

9. 3 hydroxyacyl CoA dehydrogenase  acetoacetyl CoA, EC 1.1.1.35
   Acetoacetyl-CoA + H+ + NADH <=> S 3 Hydroxybutyryl CoA + NAD+  (cytosol)
   Genes: LMKPPEFF_04844 or LMKPPEFF_05487
   Rhea 30799, 30800; KEGG R01975; MetaNetX MNXR100541

10. 3 hydroxyacyl CoA dehydratase  3 hydroxybutanoyl CoA, EC 4.2.1.150, 4.2.1.17, 4.2.1.55
   S 3 Hydroxybutyryl CoA <=> Crotonoyl-CoA + H2O  (cytosol)
   Genes: LMKPPEFF_00004 or LMKPPEFF_01310
   Rhea 26558, 26559; KEGG R03026; MetaNetX MNXR97883

11. 3 hydroxyacyl CoA dehydrogenase
   3-Hydroxy-2-methylpropanoate + NAD+ => H+ + S Methylmalonate semialdehyde + NADH  (cytosol)
   Genes: LMKPPEFF_04844
   MetaNetX MNXR100553

12. B-ketoacyl synthetase (n-C14:0), EC 2.3.1.41
   Acetyl-CoA + 17 H+ + 6 Malonyl CoA + 12 NADPH => 6 CO2 + 7 CoA + 5 H2O + 12 NADP+ + Tetradecanoate (n-C14:0)  (cytosol)
   Genes: (LMKPPEFF_00743 and LMKPPEFF_00744 and LMKPPEFF_02310 and LMKPPEFF_03235 and LMKPPEFF_04769) or (LMKPPEFF_00743 and LMKPPEFF_00744 and LMKPPEFF_00946 and LMKPPEFF_02266 and LMKPPEFF_02310 and LMKPPEFF_02311)
   MetaNetX MNXR100917

Genes: LMKPPEFF_04845, LMKPPEFF_01314, LMKPPEFF_02576, LMKPPEFF_04846, LMKPPEFF_05488, LMKPPEFF_05489, LMKPPEFF_00004, LMKPPEFF_01310, LMKPPEFF_04844, LMKPPEFF_05487, LMKPPEFF_00743, LMKPPEFF_00744, LMKPPEFF_02310, LMKPPEFF_03235, LMKPPEFF_04769, LMKPPEFF_00946, LMKPPEFF_02266, LMKPPEFF_02311